Aromatic Compounds Degradation, B Ketoadipate pathway in an organism or community that the file does not name
Subsystem of SRR9205995.asm1 (Gibbons-Lab/2021_microbiome_course_data), a genome-scale metabolic model of an organism or community that the file does not name. It holds 5 reactions.
The model file names no subsystems; reactions are grouped by the subsystem or pathway that their identifiers have in BiGG, VMH, KEGG or MetaCyc, so a group may be only a fragment of its pathway.

- 3-Dehydroshikimate -> 3,4-Dihydroxybenzoate + H2O in the cytosol. Dehydroshikimate dehydratase (EC 4.2.1.118), no gene assigned.
- 3,4-Dihydroxybenzoate + O2 -> Cis,cis-Butadiene-1,2,4-tricarboxylate + 2 H+ in the cytosol. Protocatechuate 3 4 dioxygenase (EC 1.13.11.3), no gene assigned.
- Cis,cis-Butadiene-1,2,4-tricarboxylate + H+ -> 4-Carboxymuconolactone in the cytosol. 3 carboxy cis cis muconate cycloisomerase (EC 5.5.1.2), no gene assigned.
- 5-Oxo-4,5-dihydrofuran-2-acetate + H2O -> 3-Oxoadipate + H+ in the cytosol. 3-oxoadipate enol-lactone hydrolase (EC 3.1.1.24), no gene assigned.
- 3-Oxoadipate + Succinyl-CoA -> 3-Oxoadipyl-CoA + Succinate in the cytosol. 3-oxoadipate CoA-transferase (EC 2.8.3.6), no gene assigned.